# Biosynthesis of amino acids - Candidatus Bipolaricaulis anaerobius
KEGG pathway bana01230
Organism: Candidatus Bipolaricaulis anaerobius (Prokaryotes > Bacteria > Bacteria incertae sedis > Bipolaricaulis)
Derived from the reference map by orthology, which does not show that the pathway is active here.
Class: Pathway map

This map presents a modular architecture of the biosynthesis pathways of twenty amino acids, which may be viewed as consisting of the core part and its extensions. The core part is the KEGG module for conversion of three-carbon compounds from glyceraldehyde-3P to pyruvate, together with the pathways around serine and glycine. This KEGG module is the most conserved one in the KEGG MODULE database and is found in almost all the completely sequenced genomes. The extensions are the pathways containing the reaction modules RM001, RM033, RM032, and RM002 for biosynthesis of branched-chain amino acids (left) and basic amino acids (bottom), and the pathways for biosynthesis of histidine and aromatic amino acids (top right). It is interesting to note that the so-called essential amino acids that cannot be synthesized in human and other organisms generally appear in these extensions. Furthermore, the bottom extension of basic amino acids appears to be most divergent containing multiple pathways for lysine biosynthesis and multiple gene sets for arginine biosynthesis.

[Pentose phosphate pathway, non-oxidative phase, fructose-6P => ribose-5P (module M00007, complete in this genome)]
(1) D-Fructose 6-phosphate + D-Glyceraldehyde 3-phosphate <=> D-Erythrose 4-phosphate + D-Xylulose 5-phosphate (R01067, EC 2.2.1.1). Catalysed by transketolase: tktB (BARAN1_0420).
(2) D-Erythrose 4-phosphate + D-Fructose 6-phosphate <=> Sedoheptulose 7-phosphate + D-Glyceraldehyde 3-phosphate. Sedoheptulose 7-phosphate + D-Glyceraldehyde 3-phosphate <=> D-Erythrose 4-phosphate + D-Fructose 6-phosphate (R08575, EC 2.2.1.2). Catalysed by transaldolase: tal (BARAN1_0362).
(3) Sedoheptulose 7-phosphate + D-Glyceraldehyde 3-phosphate <=> D-Ribose 5-phosphate + D-Xylulose 5-phosphate (R01641, EC 2.2.1.1). Catalysed by transketolase: tktB.
(4) D-Xylulose 5-phosphate <=> D-Ribulose 5-phosphate. D-Ribulose 5-phosphate <=> D-Xylulose 5-phosphate (R01529, EC 5.1.3.1). Catalysed by ribulose-phosphate 3-epimerase: rpe (BARAN1_0291).
(5) D-Ribulose 5-phosphate <=> D-Ribose 5-phosphate. D-Ribose 5-phosphate <=> D-Ribulose 5-phosphate (R01056, EC 5.3.1.6). Catalysed by ribose 5-phosphate isomerase A: rpiA (BARAN1_0095).

[Cysteine biosynthesis, serine => cysteine (module M00021, complete in this genome)]
(1) L-Serine => O-Acetyl-L-serine. L-Serine + Acetyl-CoA <=> O-Acetyl-L-serine + CoA (R00586, EC 2.3.1.30). Catalysed by serine O-acetyltransferase: cysE (BARAN1_0081).
(2) O-Acetyl-L-serine + Hydrogen sulfide => L-Cysteine. O-Acetyl-L-serine + Hydrogen sulfide <=> L-Cysteine + Acetate (R00897, EC 2.5.1.47). Catalysed by cysteine synthase: cysK (BARAN1_0082), BARAN1_1245.

[Glycolysis, core module involving three-carbon compounds (module M00002, partly present)]
(1) Glycerone phosphate <=> D-Glyceraldehyde 3-phosphate. D-Glyceraldehyde 3-phosphate <=> Glycerone phosphate (R01015, EC 5.3.1.1). Catalysed by triosephosphate isomerase (TIM): tpiA (BARAN1_0864).
(2) D-Glyceraldehyde 3-phosphate <=> 3-Phospho-D-glyceroyl phosphate. D-Glyceraldehyde 3-phosphate + Orthophosphate + NAD+ <=> 3-Phospho-D-glyceroyl phosphate + NADH + H+ (R01061, EC 1.2.1.12). Catalysed by glyceraldehyde 3-phosphate dehydrogenase (phosphorylating): gap (BARAN1_0962).
(3) 3-Phospho-D-glyceroyl phosphate <=> 3-Phospho-D-glycerate. Reaction R01512. No gene is listed for this step.
(4) 3-Phospho-D-glycerate <=> 2-Phospho-D-glycerate. 2-Phospho-D-glycerate <=> 3-Phospho-D-glycerate (R01518, EC 5.4.2.12). Catalysed by 2,3-bisphosphoglycerate-independent phosphoglycerate mutase: apgM (BARAN1_0502).
(5) 2-Phospho-D-glycerate <=> Phosphoenolpyruvate. 2-Phospho-D-glycerate <=> Phosphoenolpyruvate + H2O (R00658, EC 4.2.1.11). Catalysed by enolase 1/2/3: eno (BARAN1_0774).
(6) Phosphoenolpyruvate => Pyruvate. ATP + Pyruvate <=> ADP + Phosphoenolpyruvate (R00200, EC 2.7.1.40). Catalysed by pyruvate kinase: ttuE (BARAN1_0106).

[Citrate cycle, first carbon oxidation, oxaloacetate => 2-oxoglutarate (module M00010, partly present)]
(1) Oxaloacetate + Acetyl-CoA => Citrate. Reaction R00351. No gene is listed for this step.
(2) Citrate => Isocitrate. Citrate <=> cis-Aconitate + H2O (R01325, EC 4.2.1.3). Catalysed by aconitate hydratase: aco (BARAN1_0732). Then: Isocitrate <=> cis-Aconitate + H2O (R01900, EC 4.2.1.3). Catalysed by aconitate hydratase: aco. Alternatively: Citrate <=> Isocitrate (R01324, EC 4.2.1.3). Catalysed by aconitate hydratase: aco.
(3) Isocitrate => 2-Oxoglutarate. Isocitrate + NADP+ <=> Oxalosuccinate + NADPH + H+ (R01899, EC 1.1.1.42). Catalysed by isocitrate dehydrogenase: icd (BARAN1_0734). Then: Oxalosuccinate <=> 2-Oxoglutarate + CO2 (R00268, EC 1.1.1.42). Catalysed by isocitrate dehydrogenase: icd. Alternatively: Isocitrate + NADP+ <=> 2-Oxoglutarate + CO2 + NADPH + H+ (R00267, EC 1.1.1.42). Catalysed by isocitrate dehydrogenase: icd. Alternatively: Isocitrate + NAD+ <=> 2-Oxoglutarate + CO2 + NADH + H+ (R00709, EC 1.1.1.41). Catalysed by isocitrate dehydrogenase (NAD+): IDH (BARAN1_0872).

[Serine biosynthesis, glycerate-3P => serine (module M00020, partly present)]
(1) 3-Phospho-D-glycerate <=> 3-Phosphonooxypyruvate. 3-Phospho-D-glycerate + NAD+ <=> 3-Phosphonooxypyruvate + NADH + H+ (R01513, EC 1.1.1.95). Catalysed by D-3-phosphoglycerate dehydrogenase / 2-oxoglutarate reductase: serA (BARAN1_0729).
(2) 3-Phosphonooxypyruvate <=> O-Phospho-L-serine. Reaction R04173. No gene is listed for this step.
(3) O-Phospho-L-serine => L-Serine. O-Phospho-L-serine + H2O <=> L-Serine + Orthophosphate (R00582, EC 3.1.3.3). Catalysed by phosphoserine phosphatase: BARAN1_0352.

[Formaldehyde assimilation, ribulose monophosphate pathway (module M00345, partly present)]
(1) D-Ribulose 5-phosphate + Formaldehyde <=> D-arabino-Hex-3-ulose 6-phosphate. Reaction R05338. No gene is listed for this step.
(2) D-arabino-Hex-3-ulose 6-phosphate <=> D-Fructose 6-phosphate. Reaction R05339. No gene is listed for this step.
(3) D-Fructose 6-phosphate <=> D-Fructose 1,6-bisphosphate. ATP + D-Fructose 6-phosphate <=> ADP + D-Fructose 1,6-bisphosphate (R00756, EC 2.7.1.11). Catalysed by 6-phosphofructokinase 1: pfkA (BARAN1_0585); ATP-dependent phosphofructokinase / diphosphate-dependent phosphofructokinase: pfp (BARAN1_0979).
(4) D-Fructose 1,6-bisphosphate <=> D-Glyceraldehyde 3-phosphate. D-Fructose 1,6-bisphosphate <=> Glycerone phosphate + D-Glyceraldehyde 3-phosphate (R01068, EC 4.1.2.13). Catalysed by fructose 1,6-bisphosphate aldolase/phosphatase: fbp (BARAN1_0197); fructose-bisphosphate aldolase, class II: fba (BARAN1_0978).

[Further reactions]
- N-Acetylornithine + Carbamoyl phosphate => N-Acetyl-L-citrulline. Carbamoyl phosphate + N-Acetylornithine <=> Orthophosphate + N-Acetyl-L-citrulline (R07245, EC 2.1.3.9). Catalysed by N-acetylornithine carbamoyltransferase: argF (BARAN1_1241).
- L-Methionine => S-Adenosyl-L-methionine. Orthophosphate + Diphosphate + S-Adenosyl-L-methionine <=> ATP + L-Methionine + H2O (R00177, EC 2.5.1.6). Catalysed by S-adenosylmethionine synthetase: metK (BARAN1_1011).
- S-Adenosyl-L-methionine <=> S-Adenosyl-L-homocysteine (R10404, EC 2.1.1.-). Catalysed by putative AdoMet-dependent methyltransferase: BARAN1_1247.
- Indoleglycerol phosphate => L-Tryptophan. L-Serine + Indoleglycerol phosphate <=> L-Tryptophan + D-Glyceraldehyde 3-phosphate + H2O (R02722, EC 4.2.1.20). Catalysed by tryptophan synthase beta chain: trpB (BARAN1_0146).
- Carbamoyl phosphate + L-Ornithine => L-Citrulline. Carbamoyl phosphate + L-Ornithine <=> Orthophosphate + L-Citrulline (R01398, EC 2.1.3.3). Catalysed by ornithine carbamoyltransferase: argF (BARAN1_0891).
- O-Phospho-L-homoserine => L-Threonine. O-Phospho-L-homoserine + H2O <=> L-Threonine + Orthophosphate (R01466, EC 4.2.3.1). Catalysed by threonine synthase: BARAN1_0580, BARAN1_0918.
- (R)-2-Methylmalate => 2-Methylmaleate. (R)-2-Methylmalate <=> 2-Methylmaleate + H2O (R03896, EC 4.2.1.35). Catalysed by 3-isopropylmalate/(R)-2-methylmalate dehydratase large subunit: BARAN1_0874; 3-isopropylmalate/(R)-2-methylmalate dehydratase small subunit: lysU_leuD (BARAN1_0873).
- 2-Methylmaleate => D-erythro-3-Methylmalate. 2-Methylmaleate + H2O <=> D-erythro-3-Methylmalate (R03898, EC 4.2.1.35). Catalysed by 3-isopropylmalate/(R)-2-methylmalate dehydratase large subunit: BARAN1_0874; 3-isopropylmalate/(R)-2-methylmalate dehydratase small subunit: lysU_leuD.
- Phenylpyruvate => L-Phenylalanine. L-Phenylalanine + 2-Oxoglutarate <=> Phenylpyruvate + L-Glutamate (R00694, EC 2.6.1.1). Catalysed by aspartate aminotransferase: BARAN1_0139.
- 3-(4-Hydroxyphenyl)pyruvate => L-Tyrosine. L-Tyrosine + 2-Oxoglutarate <=> 3-(4-Hydroxyphenyl)pyruvate + L-Glutamate (R00734, EC 2.6.1.1). Catalysed by aspartate aminotransferase: BARAN1_0139.
- D-Ribose 5-phosphate => 5-Phospho-alpha-D-ribose 1-diphosphate. ATP + D-Ribose 5-phosphate <=> AMP + 5-Phospho-alpha-D-ribose 1-diphosphate (R01049, EC 2.7.6.1). Catalysed by ribose-phosphate pyrophosphokinase: prsA (BARAN1_0244).
- alpha-Isopropylmalate => (2R,3S)-3-Isopropylmalate. (2R,3S)-3-Isopropylmalate <=> alpha-Isopropylmalate (R10170, EC 4.2.1.33). Catalysed by 3-isopropylmalate/(R)-2-methylmalate dehydratase large subunit: BARAN1_0874; 3-isopropylmalate/(R)-2-methylmalate dehydratase small subunit: lysU_leuD.
- L-Aspartate <=> Oxaloacetate. L-Aspartate + 2-Oxoglutarate <=> Oxaloacetate + L-Glutamate (R00355, EC 2.6.1.1). Catalysed by aspartate aminotransferase: BARAN1_0139.
- L-Glutamate => L-Glutamine. ATP + L-Glutamate + Ammonia <=> ADP + Orthophosphate + L-Glutamine (R00253, EC 6.3.1.2). Catalysed by glutamine synthetase: glnA (BARAN1_0364).
- L-Glutamine => L-Glutamate. 2 L-Glutamate + NADP+ <=> L-Glutamine + 2-Oxoglutarate + NADPH + H+ (R00114, EC 1.4.1.13). Catalysed by glutamate synthase (NADPH) small chain: gltA (BARAN1_0993).
- L-Threonine <=> Glycine. L-Threonine <=> Glycine + Acetaldehyde (R00751, EC 4.1.2.48). Catalysed by threonine aldolase: ltaA (BARAN1_0570).
- Glycine <=> L-Serine. 5,10-Methylenetetrahydrofolate + Glycine + H2O <=> Tetrahydrofolate + L-Serine (R00945, EC 2.1.2.1). Catalysed by glycine hydroxymethyltransferase: glyA_gcvT (BARAN1_0410).
- L-Serine => Pyruvate. L-Serine <=> Pyruvate + Ammonia (R00220, EC 4.3.1.17). Catalysed by L-serine dehydratase: sdaA (BARAN1_1168).
- O-Phospho-L-serine => L-Cysteine. O-Phospho-L-serine + Hydrogen sulfide <=> L-Cysteine + Orthophosphate (R07274, EC 2.5.1.47). Catalysed by cysteine synthase: cysK, BARAN1_1245.

[Modules complete in this genome]
- Cysteine biosynthesis, serine => cysteine (M00021)
- PRPP biosynthesis, ribose-5P => PRPP (M00005)
- Pentose phosphate pathway, non-oxidative phase, fructose-6P => ribose-5P (M00007)
